Terpenoid backbone biosynthesis in Streptococcus pleomorphus DSM 20574
Subsystem of AGORA 1.03 Streptococcus pleomorphus DSM 20574, a genome-scale metabolic model of Streptococcus pleomorphus DSM 20574. It holds 13 reactions and 8 genes.

1. 1-deoxy-D-xylulose 5-phosphate synthase, EC 2.2.1.7
   Glyceraldehyde 3-phosphate + H+ + pyruvate → CO2 + 1-deoxy-D-xylulose 5-phosphate  (cytosol)
   Genes: g.207294.CDS.712

2. 1-deoxy-D-xylulose reductoisomerase, reversible
   1-deoxy-D-xylulose 5-phosphate + H+ + NADPH ⇌ 2-C-methyl-D-erythritol 4-phosphate + NADP+  (cytosol)
   Genes: g.207294.CDS.15

3. 2-C-methyl-D-erythritol 4-phosphate cytidylyltransferase, EC 2.7.7.60
   2-C-methyl-D-erythritol 4-phosphate + CTP + H+ → 4-(cytidine 5-diphospho)-2-C-methyl-D-erythritol + Diphosphate  (cytosol)
   Genes: g.207294.CDS.1243

4. 4-(cytidine 5-diphospho)-2-C-methyl-D-erythritol kinase, EC 2.7.1.148
   4-(cytidine 5-diphospho)-2-C-methyl-D-erythritol + ATP → 2-phospho-4-(cytidine 5-diphospho)-2-C-methyl-D-erythritol + ADP + H+  (cytosol)
   Genes: g.207294.CDS.1642

5. 2-C-methyl-D-erythritol 2,4-cyclodiphosphate synthase, EC 4.6.1.12
   2-phospho-4-(cytidine 5-diphospho)-2-C-methyl-D-erythritol → 2-C-methyl-D-erythritol 2,4-cyclodiphosphate + CMP  (cytosol)
   Genes: g.207294.CDS.850

6. 2C-methyl-D-erythritol 2,4 cyclodiphosphate dehydratase
   2-C-methyl-D-erythritol 2,4-cyclodiphosphate + NADH → 1-hydroxy-2-methyl-2-(E)-butenyl 4-diphosphate + H2O + NAD+  (cytosol)
   Genes: g.207294.CDS.1675

7. 1-hydroxy-2-methyl-2-(E)-butenyl 4-diphosphate reductase (dmpp), EC 1.17.1.2
   1-hydroxy-2-methyl-2-(E)-butenyl 4-diphosphate + H+ + NADH → Dimethylallyl diphosphate + H2O + NAD+  (cytosol)
   Genes: g.207294.CDS.1892

8. 4-hydroxy-3-methylbut-2-enyl diphosphate reductase (NADP), reversible
   1-hydroxy-2-methyl-2-(E)-butenyl 4-diphosphate + H+ + NADPH ⇌ Dimethylallyl diphosphate + H2O + NADP+  (cytosol)
   Genes: g.207294.CDS.1892

9. 1-hydroxy-2-methyl-2-(E)-butenyl 4-diphosphate reductase (ipdp), EC 1.17.1.2
   1-hydroxy-2-methyl-2-(E)-butenyl 4-diphosphate + H+ + NADH → H2O + Isopentenyl diphosphate + NAD+  (cytosol)
   Genes: g.207294.CDS.1892

10. geranylgeranyltranstransferase, EC 2.5.1.81
   2-trans,6-trans,10-trans-geranylgeranyl diphosphate(3-) + Isopentenyl diphosphate → all-trans-Pentaprenyl diphosphate + Diphosphate  (cytosol)
   Genes: g.207294.CDS.1717

11. trans-pentaprenyltranstransferase, EC 2.5.1.-
   Isopentenyl diphosphate + all-trans-Pentaprenyl diphosphate → all-trans-Hexaprenyl diphosphate + Diphosphate  (cytosol)
   Genes: g.207294.CDS.1717

12. trans-hexaprenyltranstransferase, EC 2.5.1.-
   all-trans-Hexaprenyl diphosphate + Isopentenyl diphosphate → all-trans-Heptaprenyl diphosphate + Diphosphate  (cytosol)
   Genes: g.207294.CDS.1717 and unknown gene

13. isopentenyl-diphosphateNAD(P)+ oxidoreductase
   1-hydroxy-2-methyl-2-(E)-butenyl 4-diphosphate + H+ + NADPH → H2O + Isopentenyl diphosphate + NADP+  (cytosol)
   Genes: g.207294.CDS.1892